One subsystem of AGORA2 Klebsiella pneumoniae subsp pneumoniae DSM 30104, a genome-scale metabolic model of Klebsiella pneumoniae subsp pneumoniae DSM 30104, version 2.01: 6 reactions and 11 genes.
Reactions are grouped by the subsystem they have in other AGORA2 strains.

1. Acetyl-CoA:cortisol O-acetyltransferase
   Acetyl-CoA + cortisol ⇌ CoA + Hydrocortisone acetate  (cytoplasm)
   Genes: WP_002922426.1

2. 5alpha-cholestan-3-one:NADP+ delta7-oxidoreductase
   5alpha-Cholestan-3-one + NADP+ ⇌ 4-Cholesten-3-one + H+ + NADPH  (cytoplasm)
   Genes: WP_025862058.1

3. 3alpha,7alpha,24-trihydroxy-5beta-cholestanoyl-CoA oxidoreductase (NAD)
   25(S)-trihydroxycoprostanoyl-CoA + NAD+ ⇌ 3a,7a-Dihydroxy-5b-24-oxocholestanoyl-CoA + H+ + NADH  (cytoplasm)
   Genes: UUU_RS00830 or UUU_RS05075 or WP_032444023.1

4. cholesterol ester acylhydrolase
   H2O + cholesterol ester ⇌ R total 2 position + cholesterol + H+  (cytoplasm)
   Genes: WP_048255427.1 or WP_004174805.1 or UUU_RS01795

5. 11-Deoxycorticosterone ketol-isomerase
   11-deoxycorticosterone ⇌ 20-Hydroxy-3-oxopregn-4-en-21-al  (cytoplasm)
   Genes: WP_004149585.1 or UUU_RS03935

6. Steryl-Sulfatase, EC 3.1.6.2
   3beta-hydroxyandrost-5-en-17-one 3-sulfate(1-) + H2O → 3beta-hydroxyandrost-5-en-17-one + H+ + sulfate  (cytoplasm)
   Genes: UUU_RS04765

Subsystem: Steroid metabolism